Sinorhizobium_meliloti_1021 (zoey-rw/soil_microbe_GEMs): Transport (part 2 of 2)
Organism: Sinorhizobium meliloti 1021
190 reactions and 337 genes.
The model file names no subsystems; reactions are grouped by the subsystem or pathway that their identifiers have in BiGG, VMH, KEGG or MetaCyc, so a group may be only a fragment of its pathway.

reaction | equation | compartment | EC | gene rule | PMID
Dipeptide met ala ABC transport | H2O [cytoplasm] + ATP [cytoplasm] + met-L-ala-L [extracellular] -> ADP [cytoplasm] + Phosphate [cytoplasm] + H+ [cytoplasm] + met-L-ala-L [cytoplasm] | several | 3.A.1.5.- | (COBRAProtein614 and COBRAProtein615 and COBRAProtein616 and COBRAProtein617 and COBRAProtein618) or (COBRAProtein791 and COBRAProtein792 and COBRAProtein793 and COBRAProtein794 and COBRAProtein795) | -
Dipeptide gly asn ABC transport | H2O [cytoplasm] + ATP [cytoplasm] + gly-asn-L [extracellular] -> ADP [cytoplasm] + Phosphate [cytoplasm] + H+ [cytoplasm] + gly-asn-L [cytoplasm] | several | 3.A.1.5.- | (COBRAProtein614 and COBRAProtein615 and COBRAProtein616 and COBRAProtein617 and COBRAProtein618) or (COBRAProtein791 and COBRAProtein792 and COBRAProtein793 and COBRAProtein794 and COBRAProtein795) | -
L-alanine ABC transport | H2O [cytoplasm] + ATP [cytoplasm] + L-Alanine [extracellular] -> ADP [cytoplasm] + Phosphate [cytoplasm] + L-Alanine [cytoplasm] + H+ [cytoplasm] | several | 3.6.3.22 | COBRAProtein960 and COBRAProtein961 and COBRAProtein962 and COBRAProtein963 | -
alanine reversible transport via sodium symport | L-Alanine [extracellular] + Na+ [extracellular] <-> L-Alanine [cytoplasm] + Na+ [cytoplasm] | several | - | COBRAProtein1319 | -
Adenosine ABC transport | H2O [cytoplasm] + ATP [cytoplasm] + Adenosine [extracellular] -> ADP [cytoplasm] + Phosphate [cytoplasm] + H+ [cytoplasm] + Adenosine [cytoplasm] | several | - | COBRAProtein1297 and COBRAProtein1296 and COBRAProtein1295 and unknown gene | -
Inosine ABC transport | H2O [cytoplasm] + ATP [cytoplasm] + Inosine [extracellular] -> ADP [cytoplasm] + Phosphate [cytoplasm] + H+ [cytoplasm] + Inosine [cytoplasm] | several | - | COBRAProtein1297 and COBRAProtein1296 and COBRAProtein1295 and unknown gene | -
Uridine ABC transport | H2O [cytoplasm] + ATP [cytoplasm] + Uridine [extracellular] -> ADP [cytoplasm] + Phosphate [cytoplasm] + H+ [cytoplasm] + Uridine [cytoplasm] | several | - | COBRAProtein863 and COBRAProtein864 and COBRAProtein865 and COBRAProtein866 | -
beta-methyl-D-glucoside ABC transport | H2O [cytoplasm] + ATP [cytoplasm] + b-Methyl-D-Glucoside [extracellular] -> ADP [cytoplasm] + Phosphate [cytoplasm] + H+ [cytoplasm] + b-Methyl-D-Glucoside [cytoplasm] | several | - | COBRAProtein1314 and COBRAProtein1315 and COBRAProtein1316 and COBRAProtein1317 | -
L-fucose ABC transport | H2O [cytoplasm] + ATP [cytoplasm] + L-Fucose [extracellular] -> ADP [cytoplasm] + Phosphate [cytoplasm] + H+ [cytoplasm] + L-Fucose [cytoplasm] | several | - | COBRAProtein351 and COBRAProtein352 and COBRAProtein353 and COBRAProtein354 | -
L-serine ABC transport | H2O [cytoplasm] + ATP [cytoplasm] + L-Serine [extracellular] -> ADP [cytoplasm] + Phosphate [cytoplasm] + L-Serine [cytoplasm] + H+ [cytoplasm] | several | 3.6.3.21 | COBRAProtein960 and COBRAProtein961 and COBRAProtein962 and COBRAProtein963 | -
GABA ABC transport | H2O [cytoplasm] + ATP [cytoplasm] + GABA [extracellular] -> ADP [cytoplasm] + Phosphate [cytoplasm] + H+ [cytoplasm] + GABA [cytoplasm] | several | - | COBRAProtein914 and COBRAProtein915 and COBRAProtein916 and COBRAProtein917 and COBRAProtein918 | -
Malonate transport via proton symport | 2 H+ [extracellular] + Malonate [extracellular] -> 2 H+ [cytoplasm] + Malonate [cytoplasm] | several | - | COBRAProtein21 and COBRAProtein22 and COBRAProtein23 | -
Acetic Acid transport via diffusion | Acetate [extracellular] -> Acetate [cytoplasm] | several | - | none (spontaneous) | -
Formic Acid transport via diffusion | Formate [extracellular] -> Formate [cytoplasm] | several | - | none (spontaneous) | -
Choline ABC transport | H2O [cytoplasm] + ATP [cytoplasm] + Choline [extracellular] -> ADP [cytoplasm] + Phosphate [cytoplasm] + H+ [cytoplasm] + Choline [cytoplasm] | several | - | (COBRAProtein1097 and COBRAProtein1098 and COBRAProtein1099) or (COBRAProtein825 and COBRAProtein826 and COBRAProtein827 and COBRAProtein828) or (COBRAProtein374 and COBRAProtein375 and COBRAProtein376 and COBRAProtein377) | -
choline transport via proton symport | H+ [extracellular] + Choline [extracellular] <-> H+ [cytoplasm] + Choline [cytoplasm] | several | - | COBRAProtein215 | -
Glycine betaine transport via Na+ symport | BET [extracellular] + 2 Na+ [extracellular] <-> BET [cytoplasm] + 2 Na+ [cytoplasm] | several | - | COBRAProtein215 | -
Glycine betaine ABC transport | H2O [cytoplasm] + ATP [cytoplasm] + BET [extracellular] -> ADP [cytoplasm] + Phosphate [cytoplasm] + H+ [cytoplasm] + BET [cytoplasm] | several | - | COBRAProtein825 and COBRAProtein826 and COBRAProtein827 and COBRAProtein828 | -
Proline betaine (stachydrine) transport via Na+ symport | 2 Na+ [extracellular] + Stachydrine [extracellular] <-> 2 Na+ [cytoplasm] + Stachydrine [cytoplasm] | several | - | COBRAProtein215 | -
Proline betaine (stachydrine) ABC transport | H2O [cytoplasm] + ATP [cytoplasm] + Stachydrine [extracellular] -> ADP [cytoplasm] + Phosphate [cytoplasm] + H+ [cytoplasm] + Stachydrine [cytoplasm] | several | - | (COBRAProtein590 and COBRAProtein589 and COBRAProtein588) or (COBRAProtein825 and COBRAProtein826 and COBRAProtein827 and COBRAProtein828) | -
Adenine ABC transport | H2O [cytoplasm] + ATP [cytoplasm] + Adenine [extracellular] -> ADP [cytoplasm] + Phosphate [cytoplasm] + H+ [cytoplasm] + Adenine [cytoplasm] | several | - | COBRAProtein1297 and COBRAProtein1296 and COBRAProtein1295 and unknown gene | -
Allantoin transport via proton symport | H+ [extracellular] + Allantoin [extracellular] <-> H+ [cytoplasm] + Allantoin [cytoplasm] | several | - | COBRAProtein651 | -
Allantoin ABC transport | H2O [cytoplasm] + ATP [cytoplasm] + Allantoin [extracellular] -> ADP [cytoplasm] + Phosphate [cytoplasm] + H+ [cytoplasm] + Allantoin [cytoplasm] | several | - | COBRAProtein1016 and COBRAProtein1017 and COBRAProtein1018 and COBRAProtein1019 | -
D-alanine transport via proton symport | D-Alanine [extracellular] + Na+ [extracellular] <-> D-Alanine [cytoplasm] + Na+ [cytoplasm] | several | - | COBRAProtein1319 | -
D-glutamate ABC transport | H2O [cytoplasm] + ATP [cytoplasm] + D-Glutamate [extracellular] -> ADP [cytoplasm] + Phosphate [cytoplasm] + H+ [cytoplasm] + D-Glutamate [cytoplasm] | several | - | COBRAProtein960 and COBRAProtein961 and COBRAProtein962 and COBRAProtein963 | -
Guanine transport via diffusion | H2O [cytoplasm] + ATP [cytoplasm] + Guanine [extracellular] -> ADP [cytoplasm] + Phosphate [cytoplasm] + H+ [cytoplasm] + Guanine [cytoplasm] | several | - | COBRAProtein1297 and COBRAProtein1296 and COBRAProtein1295 and unknown gene | -
Guanosine transport via diffusion | H2O [cytoplasm] + ATP [cytoplasm] + Guanosine [extracellular] -> ADP [cytoplasm] + Phosphate [cytoplasm] + H+ [cytoplasm] + Guanosine [cytoplasm] | several | - | COBRAProtein1297 and COBRAProtein1296 and COBRAProtein1295 and unknown gene | -
L-citrulline ABC transport | H2O [cytoplasm] + ATP [cytoplasm] + Citrulline [extracellular] -> ADP [cytoplasm] + Phosphate [cytoplasm] + H+ [cytoplasm] + Citrulline [cytoplasm] | several | - | COBRAProtein348 and COBRAProtein349 and COBRAProtein350 and unknown gene | -
Urea ABC transprot | H2O [cytoplasm] + ATP [cytoplasm] + Urea [extracellular] -> ADP [cytoplasm] + Phosphate [cytoplasm] + H+ [cytoplasm] + Urea [cytoplasm] | several | - | COBRAProtein452 and COBRAProtein255 and COBRAProtein256 and COBRAProtein257 and COBRAProtein258 | -
Urea transport via diffusion | Urea [extracellular] <-> Urea [cytoplasm] | several | - | none (spontaneous) | -
L-Pyroglutamic acid ABC transport | H2O [cytoplasm] + ATP [cytoplasm] + 5-Oxoproline [extracellular] -> ADP [cytoplasm] + Phosphate [cytoplasm] + H+ [cytoplasm] + 5-Oxoproline [cytoplasm] | several | - | (COBRAProtein590 and COBRAProtein589 and COBRAProtein588) or (COBRAProtein960 and COBRAProtein961 and COBRAProtein962 and COBRAProtein963) | -
Methylamine transport via proton symport | H+ [extracellular] + Methanamine [extracellular] -> H+ [cytoplasm] + Methanamine [cytoplasm] | several | - | COBRAProtein1081 | -
Formamide ABC transport | H2O [cytoplasm] + ATP [cytoplasm] + Formamide [extracellular] -> ADP [cytoplasm] + Phosphate [cytoplasm] + H+ [cytoplasm] + Formamide [cytoplasm] | several | - | COBRAProtein176 and COBRAProtein177 and COBRAProtein178 and COBRAProtein179 and COBRAProtein180 | -
Bicarbonate ABC transport | H2O [cytoplasm] + ATP [cytoplasm] + H2CO3 [extracellular] -> ADP [cytoplasm] + Phosphate [cytoplasm] + H+ [cytoplasm] + H2CO3 [cytoplasm] | several | - | COBRAProtein176 and COBRAProtein177 and COBRAProtein178 and COBRAProtein179 and COBRAProtein180 | -
Nitrate transport via proton symport | H+ [extracellular] + Nitrate [extracellular] <-> H+ [cytoplasm] + Nitrate [cytoplasm] | several | - | COBRAProtein230 | -
Nitrate reductase cytoplasm | H+ [cytoplasm] + Nitrate [cytoplasm] + FADH2 [cytoplasm] -> H2O [cytoplasm] + FAD [cytoplasm] + 2 H+ [extracellular] + Nitrite [cytoplasm] | several | 1.7.99.4 | COBRAProtein335 | -
Nitrate ABC transport | H2O [cytoplasm] + ATP [cytoplasm] + Nitrate [extracellular] -> ADP [cytoplasm] + Phosphate [cytoplasm] + H+ [cytoplasm] + Nitrate [cytoplasm] | several | - | COBRAProtein42 and COBRAProtein41 and COBRAProtein40 | -
Thymidine transport via proton symport | H+ [extracellular] + Thymidine [extracellular] <-> H+ [cytoplasm] + Thymidine [cytoplasm] | several | - | COBRAProtein651 | -
Thymine transport via proton symport | H+ [extracellular] + Thymine [extracellular] <-> H+ [cytoplasm] + Thymine [cytoplasm] | several | - | COBRAProtein651 | -
Uracil ABC transport | H2O [cytoplasm] + ATP [cytoplasm] + Uracil [extracellular] -> ADP [cytoplasm] + Phosphate [cytoplasm] + H+ [cytoplasm] + Uracil [cytoplasm] | several | - | COBRAProtein863 and COBRAProtein864 and COBRAProtein865 and COBRAProtein866 | -
Uracil transport via proton symport | H+ [extracellular] + Uracil [extracellular] <-> H+ [cytoplasm] + Uracil [cytoplasm] | several | 2.A.40.-.- | COBRAProtein651 | -
Urate transport via proton symport | H+ [extracellular] + Urate [extracellular] <-> H+ [cytoplasm] + Urate [cytoplasm] | several | - | COBRAProtein1048 or COBRAProtein201 or COBRAProtein1049 | -
Xanthine transport via proton symport | H+ [extracellular] + XAN [extracellular] <-> H+ [cytoplasm] + XAN [cytoplasm] | several | 2.A.40.-.- | COBRAProtein1048 or COBRAProtein201 or COBRAProtein1049 | -
Xanthosine transport via proton symport | H+ [extracellular] + Xanthosine [extracellular] <-> H+ [cytoplasm] + Xanthosine [cytoplasm] | several | - | COBRAProtein1048 or COBRAProtein201 or COBRAProtein1049 | -
Putrescine-ABC transport | H2O [cytoplasm] + ATP [cytoplasm] + Putrescine [extracellular] -> ADP [cytoplasm] + Phosphate [cytoplasm] + H+ [cytoplasm] + Putrescine [cytoplasm] | several | 3.6.3.31 | COBRAProtein829 and COBRAProtein830 and COBRAProtein831 and COBRAProtein832 | -
Agmatine ABC transport | H2O [cytoplasm] + ATP [cytoplasm] + Agmatine [extracellular] -> ADP [cytoplasm] + Phosphate [cytoplasm] + H+ [cytoplasm] + Agmatine [cytoplasm] | several | - | COBRAProtein829 and COBRAProtein830 and COBRAProtein831 and COBRAProtein832 | -
N-Acetyl-D-Glucosamine ABC transport | H2O [cytoplasm] + ATP [cytoplasm] + N-Acetyl-D-glucosamine [extracellular] -> ADP [cytoplasm] + Phosphate [cytoplasm] + H+ [cytoplasm] + N-Acetyl-D-glucosamine [cytoplasm] | several | - | COBRAProtein1137 and COBRAProtein1136 and COBRAProtein1135 and COBRAProtein1134 | -
D-glucosamine ABC transport | H2O [cytoplasm] + ATP [cytoplasm] + GLUM [extracellular] -> ADP [cytoplasm] + Phosphate [cytoplasm] + H+ [cytoplasm] + GLUM [cytoplasm] | several | - | COBRAProtein1137 and COBRAProtein1136 and COBRAProtein1135 and COBRAProtein1134 | -
N-Acetyl-D-Galactosamine ABC transport | H2O [cytoplasm] + ATP [cytoplasm] + N-Acetyl-D-chondrosamine [extracellular] -> ADP [cytoplasm] + Phosphate [cytoplasm] + H+ [cytoplasm] + N-Acetyl-D-chondrosamine [cytoplasm] | several | - | (COBRAProtein370 and COBRAProtein371 and COBRAProtein372 and COBRAProtein373) or (COBRAProtein390 and COBRAProtein393 and COBRAProtein394 and COBRAProtein395) | -
D-galactosamine ABC transport | H2O [cytoplasm] + ATP [cytoplasm] + D-Chondrosamine [extracellular] -> ADP [cytoplasm] + Phosphate [cytoplasm] + H+ [cytoplasm] + D-Chondrosamine [cytoplasm] | several | - | (COBRAProtein370 and COBRAProtein371 and COBRAProtein372 and COBRAProtein373) or (COBRAProtein390 and COBRAProtein393 and COBRAProtein394 and COBRAProtein395) | -
Trimethylamine transport via diffusion | (CH3)3N [extracellular] <-> (CH3)3N [cytoplasm] | several | - | unknown gene | -
Selenide transport via diffusion | Selenide [extracellular] <-> Selenide [cytoplasm] | several | - | unknown gene | -
sn-Glycerol ABC transport | H2O [cytoplasm] + ATP [cytoplasm] + Glycerol-3-phosphate [extracellular] -> ADP [cytoplasm] + Phosphate [cytoplasm] + H+ [cytoplasm] + Glycerol-3-phosphate [cytoplasm] | several | 3.6.3.20, 7.6.2.j | COBRAProtein1052 or COBRAProtein226 or COBRAProtein1053 or COBRAProtein225 or COBRAProtein1050 or COBRAProtein224 or COBRAProtein227 or COBRAProtein1054 or COBRAProtein1055 | -
Spermidine-ABC transport | H2O [cytoplasm] + ATP [cytoplasm] + Spermidine [extracellular] -> ADP [cytoplasm] + Phosphate [cytoplasm] + H+ [cytoplasm] + Spermidine [cytoplasm] | several | 3.6.3.31 | COBRAProtein829 and COBRAProtein830 and COBRAProtein831 and COBRAProtein832 | -
Thiamin-ABC transport | H2O [cytoplasm] + ATP [cytoplasm] + Thiamin [extracellular] -> ADP [cytoplasm] + Phosphate [cytoplasm] + H+ [cytoplasm] + Thiamin [cytoplasm] | several | 7.6.2.p | COBRAProtein1239 and COBRAProtein1241 and (COBRAProtein1240 or COBRAProtein807) | -
Hypoxanthine ion-coupled transport | H+ [extracellular] + HYXN [extracellular] <-> H+ [cytoplasm] + HYXN [cytoplasm] | several | - | COBRAProtein402 or COBRAProtein126 | -
L-Methionine ABC transport | H2O [cytoplasm] + ATP [cytoplasm] + L-Methionine [extracellular] -> ADP [cytoplasm] + Phosphate [cytoplasm] + L-Methionine [cytoplasm] + H+ [cytoplasm] | several | 3.6.3.22 | COBRAProtein1176 and COBRAProtein1177 and COBRAProtein1178 | -
L-methionine transport via diffusion (extracellular to periplasm) | L-Methionine [extracellular] <-> L-Methionine [cytoplasm] | several | - | - | -
cadmium transport out via ABC system | H2O [cytoplasm] + ATP [cytoplasm] + Cd2+ [cytoplasm] -> ADP [cytoplasm] + Phosphate [cytoplasm] + H+ [cytoplasm] + Cd2+ [extracellular] | several | 3.6.3.3, 3.6.3.46, 3.A.3.-.- | COBRAProtein83 | -
cadminum transport out via antiport | H+ [extracellular] + K+ [extracellular] + Cd2+ [cytoplasm] <-> H+ [cytoplasm] + K+ [cytoplasm] + Cd2+ [extracellular] | several | - | COBRAProtein1306 | -
cytosine transport in via proton symport | H+ [extracellular] + Cytosine [extracellular] <-> H+ [cytoplasm] + Cytosine [cytoplasm] | several | - | COBRAProtein651 | -
Dipeptide transport via ABC system (cgly) | H2O [cytoplasm] + ATP [cytoplasm] + Cys-Gly [extracellular] -> ADP [cytoplasm] + Phosphate [cytoplasm] + H+ [cytoplasm] + Cys-Gly [cytoplasm] | several | 3.6.3.23, 3.A.1.5.- | (COBRAProtein614 and COBRAProtein615 and COBRAProtein616 and COBRAProtein617 and COBRAProtein618) or (COBRAProtein791 and COBRAProtein792 and COBRAProtein793 and COBRAProtein794 and COBRAProtein795) | -
Deoxyribose transport via ABC system | H2O [cytoplasm] + ATP [cytoplasm] + Thyminose [extracellular] -> ADP [cytoplasm] + Phosphate [cytoplasm] + H+ [cytoplasm] + Thyminose [cytoplasm] | several | 3.6.3.17 | (COBRAProtein207 or COBRAProtein419 or COBRAProtein216) and (COBRAProtein116 or COBRAProtein158 or COBRAProtein240 or COBRAProtein134 or COBRAProtein299 or COBRAProtein418 or COBRAProtein279 or COBRAProtein35 or COBRAProtein217 or COBRAProtein239 or COBRAProtein269) and (COBRAProtein235 or COBRAProtein280 or COBRAProtein1025 or COBRAProtein218 or COBRAProtein26 or COBRAProtein931 or COBRAProtein117 or COBRAProtein1223 or COBRAProtein36 or COBRAProtein208 or COBRAProtein167 or COBRAProtein133 or COBRAProtein309 or COBRAProtein206 or COBRAProtein268 or COBRAProtein298 or COBRAProtein930 or COBRAProtein264 or COBRAProtein311 or COBRAProtein417) | -
L-methionine S-oxide transport via ABC system | H2O [cytoplasm] + ATP [cytoplasm] + L-Methionine S-oxide [extracellular] -> ADP [cytoplasm] + Phosphate [cytoplasm] + H+ [cytoplasm] + L-Methionine S-oxide [cytoplasm] | several | - | COBRAProtein1176 and COBRAProtein1177 and COBRAProtein1178 | -
D-malate transport via proton symport (2 H) (periplasm) | 2 H+ [extracellular] + D-Malate [extracellular] <-> 2 H+ [cytoplasm] + D-Malate [cytoplasm] | several | - | COBRAProtein259 | -
Glucose dehydrogenase (ubiquinone-8 as acceptor) | H2O [extracellular] + D-Glucose [extracellular] + Ubiquinone-8 [cytoplasm] -> H+ [extracellular] + GLCN [extracellular] + Ubiquinol-8 [cytoplasm] | several | - | COBRAProtein484 | -
Potassium ABC transporter | H2O [cytoplasm] + ATP [cytoplasm] + K+ [extracellular] -> ADP [cytoplasm] + Phosphate [cytoplasm] + H+ [cytoplasm] + K+ [cytoplasm] | several | 3.6.3.10, 3.6.3.12, 7.2.2.d | COBRAProtein144 and COBRAProtein142 and COBRAProtein143 | -
biphosphate ABC transporter permease protein | PPi [cytoplasm] + H+ [cytoplasm] -> PPi [extracellular] + H+ [extracellular] | several | - | COBRAProtein624 or COBRAProtein1132 | -
Gly-Cys ABC transporters | H2O [cytoplasm] + ATP [cytoplasm] + Gly-Cys [extracellular] -> ADP [cytoplasm] + Phosphate [cytoplasm] + H+ [cytoplasm] + Gly-Cys [cytoplasm] | several | 3.A.1.5.- | (COBRAProtein614 and COBRAProtein615 and COBRAProtein616 and COBRAProtein617 and COBRAProtein618) or (COBRAProtein791 and COBRAProtein792 and COBRAProtein793 and COBRAProtein794 and COBRAProtein795) | -
Gly-Leu ABC transporters | H2O [cytoplasm] + ATP [cytoplasm] + Gly-Leu [extracellular] -> ADP [cytoplasm] + Phosphate [cytoplasm] + H+ [cytoplasm] + Gly-Leu [cytoplasm] | several | 3.A.1.5.- | (COBRAProtein614 and COBRAProtein615 and COBRAProtein616 and COBRAProtein617 and COBRAProtein618) or (COBRAProtein791 and COBRAProtein792 and COBRAProtein793 and COBRAProtein794 and COBRAProtein795) | -
Gly-Phe ABC transporters | H2O [cytoplasm] + ATP [cytoplasm] + Gly-Phe [extracellular] -> ADP [cytoplasm] + Phosphate [cytoplasm] + H+ [cytoplasm] + Gly-Phe [cytoplasm] | several | 3.A.1.5.- | (COBRAProtein614 and COBRAProtein615 and COBRAProtein616 and COBRAProtein617 and COBRAProtein618) or (COBRAProtein791 and COBRAProtein792 and COBRAProtein793 and COBRAProtein794 and COBRAProtein795) | -
Gly-Try ABC transporters | H2O [cytoplasm] + ATP [cytoplasm] + Gly-Tyr [extracellular] -> ADP [cytoplasm] + Phosphate [cytoplasm] + H+ [cytoplasm] + Gly-Tyr [cytoplasm] | several | 3.A.1.5.- | (COBRAProtein614 and COBRAProtein615 and COBRAProtein616 and COBRAProtein617 and COBRAProtein618) or (COBRAProtein791 and COBRAProtein792 and COBRAProtein793 and COBRAProtein794 and COBRAProtein795) | -
5mta transport irreversible, extracellular | 5-Methylthioadenosine [cytoplasm] -> 5-Methylthioadenosine [extracellular] | several | - | unknown gene | -
L-phenylalanine ABC transport | H2O [cytoplasm] + ATP [cytoplasm] + L-Phenylalanine [extracellular] -> ADP [cytoplasm] + Phosphate [cytoplasm] + L-Phenylalanine [cytoplasm] + H+ [cytoplasm] | several | - | COBRAProtein960 and COBRAProtein961 and COBRAProtein962 and COBRAProtein963 | -
L-cysteine ABC transport | H2O [cytoplasm] + ATP [cytoplasm] + L-Cysteine [extracellular] -> ADP [cytoplasm] + Phosphate [cytoplasm] + H+ [cytoplasm] + L-Cysteine [cytoplasm] | several | - | COBRAProtein960 and COBRAProtein961 and COBRAProtein962 and COBRAProtein963 | -
Glycogen transport via diffusion | Glycogen [extracellular] -> Glycogen [cytoplasm] | several | - | - | -
L-Lactic Acid transport via diffusion | L-Lactate [extracellular] -> L-Lactate [cytoplasm] | several | - | - | -
L-threonine ABC transport | H2O [cytoplasm] + ATP [cytoplasm] + L-Threonine [extracellular] -> ADP [cytoplasm] + Phosphate [cytoplasm] + H+ [cytoplasm] + L-Threonine [cytoplasm] | several | - | COBRAProtein960 and COBRAProtein961 and COBRAProtein962 and COBRAProtein963 | -
Homoserine ABC transport | H2O [cytoplasm] + ATP [cytoplasm] + L-Homoserine [extracellular] -> ADP [cytoplasm] + Phosphate [cytoplasm] + H+ [cytoplasm] + L-Homoserine [cytoplasm] | several | - | COBRAProtein987 and unknown genes | -
Cytidine transport via diffusion | Cytidine [extracellular] -> Cytidine [cytoplasm] | several | - | - | -
2-aminoethylphosphonate ABC transport | H2O [cytoplasm] + ATP [cytoplasm] + Ciliatine [extracellular] -> ADP [cytoplasm] + Phosphate [cytoplasm] + H+ [cytoplasm] + Ciliatine [cytoplasm] | several | - | (COBRAProtein385 and COBRAProtein384 and COBRAProtein383 and COBRAProtein382) or unknown gene | -
Homocitrate ABC transport | H2O [cytoplasm] + ATP [cytoplasm] + Homocitrate [extracellular] -> ADP [cytoplasm] + Phosphate [cytoplasm] + H+ [cytoplasm] + Homocitrate [cytoplasm] | several | - | unknown gene | -
H2 diffusion out | H2 [cytoplasm] -> H2 [extracellular] | several | - | - | -
Cytochrome C reductase | 2 Cytochrome c3+ [cytoplasm] + Ubiquinol-8 [cytoplasm] -> 2 H+ [extracellular] + 2 Cytochrome c2+ [cytoplasm] + Ubiquinone-8 [cytoplasm] | several | 1.10.2.2 | COBRAProtein498 and COBRAProtein497 and COBRAProtein496 | -
Nitrogen oxidoreductase N2O forming | 2 H+ [cytoplasm] + 2 Cytochrome c2+ [cytoplasm] + Nitrous oxide [extracellular] -> H2O [extracellular] + 2 Cytochrome c3+ [cytoplasm] + N2 [extracellular] | several | 1.7.99.6 | COBRAProtein84 and COBRAProtein85 and COBRAProtein86 and COBRAProtein87 and COBRAProtein88 and COBRAProtein89 | -
N2 gas transport by diffusion | N2 [extracellular] <-> N2 [cytoplasm] | several | - | - | -
Co2 (cobalt) ABC transport | H2O [cytoplasm] + ATP [cytoplasm] + Co2+ [extracellular] -> ADP [cytoplasm] + Phosphate [cytoplasm] + H+ [cytoplasm] + Co2+ [cytoplasm] | several | - | (COBRAProtein161 and COBRAProtein162 and COBRAProtein163) or unknown gene | -
cobalt transport in/out via permease (no H+) | Co2+ [cytoplasm] <-> Co2+ [extracellular] | several | - | COBRAProtein638 or COBRAProtein529 | -
PO4 (phosphate) transport via proton symport | Phosphate [extracellular] + 0.5 Ca2+ [extracellular] + H+ [extracellular] + 0.5 Mg [extracellular] <-> Phosphate [cytoplasm] + 0.5 Ca2+ [cytoplasm] + H+ [cytoplasm] + 0.5 Mg [cytoplasm] | several | 2.A.20.-.- | COBRAProtein1132 and COBRAProtein1133 | -
Ca2 (calcium) transport via proton antiport | Ca2+ [cytoplasm] + H+ [extracellular] <-> Ca2+ [extracellular] + H+ [cytoplasm] | several | 2.A.19.-.- | COBRAProtein988 or unknown gene | -
Mg (magnesium) transport via diffusion | Mg [cytoplasm] <-> Mg [extracellular] | several | 1.A.35.-.- | COBRAProtein638 or COBRAProtein529 or COBRAProtein720 | -
Mn (manganese) ABC transport | H2O [cytoplasm] + ATP [cytoplasm] + Mn2+ [extracellular] -> ADP [cytoplasm] + Phosphate [cytoplasm] + Mn2+ [cytoplasm] + H+ [cytoplasm] | several | 3.6.3.35, 3.A.1.15.-, 7.2.2.c | COBRAProtein1046 and COBRAProtein1045 and COBRAProtein1047 and COBRAProtein1044 | -
manganese (Mn+2) transport out via proton antiport (periplasm) | Mn2+ [cytoplasm] + H+ [extracellular] <-> Mn2+ [extracellular] + H+ [cytoplasm] | several | - | COBRAProtein1093 | -
manganese transport in via proton symport | Mn2+ [extracellular] + H+ [extracellular] -> Mn2+ [cytoplasm] + H+ [cytoplasm] | several | 2.A.55.-.- | COBRAProtein82 | -
Zn2 (zinc) ABC transport | H2O [cytoplasm] + ATP [cytoplasm] + Zn2+ [extracellular] -> ADP [cytoplasm] + Phosphate [cytoplasm] + Zn2+ [cytoplasm] + H+ [cytoplasm] | several | 3.A.1.15.-, 7.2.2.s | (COBRAProtein1311 and COBRAProtein1312 and COBRAProtein1310) or unknown gene | -
ZN2t4 | Zn2+ [cytoplasm] + H+ [extracellular] + K+ [extracellular] <-> Zn2+ [extracellular] + H+ [cytoplasm] + K+ [cytoplasm] | several | - | COBRAProtein1306 | -
Rhizobactin 1021 export | Rhizobactin [cytoplasm] -> Rhizobactin [extracellular] | several | - | unknown gene | -
Rhizobactin 1021 import | Fe2+ [extracellular] + Rhizobactin [extracellular] -> Fe2+ [cytoplasm] + 0.5 Rhizobactin [cytoplasm] | several | - | COBRAProtein141 and COBRAProtein154 | -
L-ornithine ABC transport | H2O [cytoplasm] + ATP [cytoplasm] + Ornithine [extracellular] -> ADP [cytoplasm] + Phosphate [cytoplasm] + Ornithine [cytoplasm] + H+ [cytoplasm] | several | 3.6.3.21 | COBRAProtein960 and COBRAProtein961 and COBRAProtein962 and COBRAProtein963 | -
arginine/ornithine antiporter | L-Arginine [extracellular] + Ornithine [cytoplasm] -> L-Arginine [cytoplasm] + Ornithine [extracellular] | several | - | COBRAProtein121 or COBRAProtein122 | -
LYSt3r | L-Lysine [cytoplasm] + H+ [extracellular] <-> L-Lysine [extracellular] + H+ [cytoplasm] | several | - | COBRAProtein775 | -
L-lysine ABC transport | H2O [cytoplasm] + ATP [cytoplasm] + L-Lysine [extracellular] -> ADP [cytoplasm] + Phosphate [cytoplasm] + L-Lysine [cytoplasm] + H+ [cytoplasm] | several | 3.6.3.21 | COBRAProtein14 and COBRAProtein15 and COBRAProtein16 and COBRAProtein17 and COBRAProtein18 | -
Copper export via ATPase | H2O [cytoplasm] + ATP [cytoplasm] + Cu2+ [cytoplasm] -> ADP [cytoplasm] + Phosphate [cytoplasm] + Cu2+ [extracellular] + H+ [cytoplasm] | several | 3.6.3.-, 3.6.3.4, 3.A.3.-.- | COBRAProtein43 or COBRAProtein57 or COBRAProtein83 | -
Copper transport via ABC system | H2O [cytoplasm] + ATP [cytoplasm] + Cu2+ [extracellular] -> ADP [cytoplasm] + Phosphate [cytoplasm] + Cu2+ [cytoplasm] + H+ [cytoplasm] | several | - | COBRAProtein43 or COBRAProtein57 or COBRAProtein83 | -